lane121s003972_shovill (franciscozorrilla/soil_auxo): Glyoxylate Metabolism
Organism: an organism or community that the file does not name
4 reactions and 2 genes.
The model file names no subsystems; reactions are grouped by the subsystem or pathway that their identifiers have in BiGG, VMH, KEGG or MetaCyc, so a group may be only a fragment of its pathway.

1. Dehydroglycine Hydratase (DHGLYH)
   Dehydroglycine + H2O + H+ => Glyoxylate + Ammonium  (cytosol)
   Genes: none (spontaneous)

2. Glycolate dehydrogenase (NAD) (GLYCLTDx), EC 1.1.1.26, 1.1.1.29, 1.1.1.79
   Glyoxylate + H+ + Nicotinamide adenine dinucleotide - reduced => Glycolate + Nicotinamide adenine dinucleotide  (cytosol)
   Genes: contig00001_391

3. Glycolate dehydrogenase (NADP) (GLYCLTDy), EC 1.1.1.79
   Glyoxylate + H+ + Nicotinamide adenine dinucleotide phosphate - reduced => Glycolate + Nicotinamide adenine dinucleotide phosphate  (cytosol)
   Genes: contig00001_391

4. Glycerate kinase (GLYCK), EC 2.7.1.31
   ATP + (R)-Glycerate => 3-Phospho-D-glycerate + ADP + H+  (cytosol)
   Genes: contig00001_917

Genes: contig00001_917, contig00001_391